De Novo Triacylglycerol Biosynthesis TG(i-21:0/14:0/i-14:0) (SMP0104011, PW105051)

Organism: Mus musculus
Category: Metabolite Pathway / Metabolic
Propagated by homology from SMP0040815

Description:
A triglyceride (TG, triacylglycerol, TAG, or triacylglyceride) is an ester derived from glycerol and three fatty acids. Triglycerides are the main constituents of body fat in humans and other animals, as well as vegetable fat. They are also present in the blood to enable the bidirectional transference of adipose fat and blood glucose from the liver, and are a major component of human skin oils (Wikipedia). De novo biosynthesis of triglycerides is also known as the phosphatidic acid pathway, and it is mainly associated with the liver and adipose tissue. All membrane-localized enzymes are coloured dark green in the image. First, dihydroxyacetone phosphate (or glycerone phosphate) from glycolysis is used by the cytosolic enzyme glycerol-3-phosphate dehydrogenase [NAD(+)] to synthesize sn-glycerol 3-phosphate. Second, the mitochondrial outer membrane enzyme glycerol-3-phosphate acyltransferase esterifies an acyl-group to the sn-1 position of sn-glycerol 3-phosphate to form 1-acyl-sn-glycerol 3-phosphate (lysophosphatidic acid or LPA). The next three steps are localized to the endoplasmic reticulum membrane. The enzyme 1-acyl-sn-glycerol-3-phosphate acyltransferase converts LPA into phosphatidic acid (1,2-diacyl-sn-glycerol 3-phosphate) by esterifying an acyl-group to the sn-2 position of the glycerol backbone. Next, magnesium-dependent phosphatidate phosphatase catalyzes the conversion of phosphatidic acid into diacylglycerol. Last, the enzyme diacylglycerol O-acyltransferase synthesizes triacylglycerol from diacylglycerol and a fatty acyl-CoA.

Steps:
1. NADH + Dihydroxyacetone phosphate + Hydrogen Ion => NAD + Glycerol 3-phosphate; enzyme: Glycerol-3-phosphate dehydrogenase [NAD(+)], cytoplasmic (Gpd1)
2. Isoheneicosanoyl-CoA + Glycerol 3-phosphate => Coenzyme A + LPA(i-21:0/0:0); enzyme: Glycerol-3-phosphate acyltransferase 1, mitochondrial (Gpam)
3. Transport: LPA(i-21:0/0:0) [Mitochondrial Outer Membrane] => LPA(i-21:0/0:0) [Endoplasmic Reticulum Membrane]
4. LPA(i-21:0/0:0) + Tetradecanoyl-CoA => Coenzyme A + PA(i-21:0/14:0); enzyme: 1-acyl-sn-glycerol-3-phosphate acyltransferase beta (Agpat2)
5. Water + PA(i-21:0/14:0) => DG(i-21:0/14:0/0:0) + Phosphate; enzyme: Phosphatidate phosphatase LPIN1 (Lpin1)
6. DG(i-21:0/14:0/0:0) + Isotetradecanoyl-CoA => Coenzyme A + TG(i-21:0/14:0/i-14:0); enzyme: Diacylglycerol O-acyltransferase 1 (Dgat1)

Linked pathways:
Glycolysis via Dihydroxyacetone phosphate

Proteins:
Diacylglycerol O-acyltransferase 1 (Dgat1, Q9Z2A7); Glycerol-3-phosphate acyltransferase 1, mitochondrial (Gpam, Q61586); Phosphatidate phosphatase LPIN1 (Lpin1, Q91ZP3); 1-acyl-sn-glycerol-3-phosphate acyltransferase beta (Agpat2, Q8K3K7); Glycerol-3-phosphate dehydrogenase [NAD(+)], cytoplasmic (Gpd1, P13707)

Metabolites:
Coenzyme A; DG(i-21:0/14:0/0:0); Dihydroxyacetone phosphate; Glycerol 3-phosphate; Hydrogen Ion; Isoheneicosanoyl-CoA; Isotetradecanoyl-CoA; LPA(i-21:0/0:0); NAD; NADH; PA(i-21:0/14:0); Phosphate; TG(i-21:0/14:0/i-14:0); Tetradecanoyl-CoA; Water

References:
PMID 8944226, PMID 3027100, PMID 3755721, PMID 3015943, PMID 11792863, PMID 11138012, PMID 16141072